EMBL GEMs Atopobium minutum DSM 20586: 4 hydroxyphenylacetate catabolism
Organism: Atopobium minutum DSM 20586
6 reactions and 1 gene.
The model file names no subsystems; reactions are grouped by the subsystem or pathway that their identifiers have in BiGG, VMH, KEGG or MetaCyc, so a group may be only a fragment of its pathway.

- H2O + 2-Hydroxyhepta-2-4-dienedioate => 4-Hydroxy-2-ketopimelate in the cytosol. 2hh24dd hydratase, no gene assigned.
- 4-Hydroxy-2-ketopimelate => Pyruvate + Succinic semialdehyde in the cytosol. 4h2kpi Lyase (EC 4.1.2.52), no gene assigned.
- FADH2 + O2 + 4-Hydroxyphenylacetate => FAD + H2O + 3-4-Dihydroxyphenylacetate in the cytosol. 4 hydroxyphenylacetate 3 monooxygenase FADH2 (EC 1.14.14.9), no gene assigned.
- O2 + 3-4-Dihydroxyphenylacetate => H+ + 2-Hydroxy-5-carboxymethylmuconate-Semialdehyde in the cytosol. 3 4 dihydroxyphenylacetate 2 3 dioxygenase (EC 1.13.11.15), no gene assigned.
- H2O + NAD+ + 2-Hydroxy-5-carboxymethylmuconate-Semialdehyde => 2 H+ + NADH + 5-Carboxymethyl-2-hydroxymuconate in the cytosol. 4 carboxy 2 hydroxymuconate 6 semialdehyde dehydrogenase (EC 1.2.1.60), encoded by WP_021736026.1.
- 5-Carboxymethyl-2-hydroxymuconate => 5-Carboxy-2-oxohept-3-enedioate in the cytosol. 5 carboxymethyl 2 hydroxymuconate delta isomerase (EC 5.3.3.10), no gene assigned.